Model Exported from COBRA Toolbox (hongzhonglu/yeast_GEM_multi_omics_analysis): Pentose phosphate pathway
Organism: Saccharomyces cerevisiae S288C
15 reactions and 20 genes.

1. deoxyribokinase
   2-deoxy-D-ribose + ATP → 2-deoxy-D-ribose 5-phosphate + ADP + H+  (cytoplasm)
   Genes: RBK1 [YCR036W]

2. phosphoglucomutase
   D-glucose 6-phosphate ⇌ D-glucose 1-phosphate  (cytoplasm)
   Genes: PGM2 [YMR105C] or PGM1 [YKL127W]

3. phosphopentomutase
   alpha-D-ribose 1-phosphate(2-) ⇌ ribose-5-phosphate  (cytoplasm)
   Genes: PGM1 [YKL127W] or PGM2 [YMR105C] or PRM15 [YMR278W]

4. phosphoribosylpyrophosphate synthetase
   ATP + ribose-5-phosphate → AMP + H+ + PRPP  (cytoplasm)
   Genes: (PRS1 [YKL181W] and PRS2 [YER099C]) or (PRS1 [YKL181W] and PRS3 [YHL011C]) or (PRS1 [YKL181W] and PRS4 [YBL068W]) or (PRS2 [YER099C] and PRS5 [YOL061W]) or (PRS4 [YBL068W] and PRS5 [YOL061W])

5. ribose-5-phosphate isomerase
   D-ribulose 5-phosphate ⇌ ribose-5-phosphate  (cytoplasm)
   Genes: RKI1 [YOR095C]

6. transketolase 1
   D-xylulose 5-phosphate + ribose-5-phosphate ⇌ glyceraldehyde 3-phosphate + sedoheptulose 7-phosphate  (cytoplasm)
   Genes: TKL2 [YBR117C] or TKL1 [YPR074C]

7. transaldolase
   glyceraldehyde 3-phosphate + sedoheptulose 7-phosphate ⇌ D-erythrose 4-phosphate + D-fructose 6-phosphate  (cytoplasm)
   Genes: NQM1 [YGR043C] or TAL1 [YLR354C]

8. transketolase 2
   D-erythrose 4-phosphate + D-xylulose 5-phosphate ⇌ D-fructose 6-phosphate + glyceraldehyde 3-phosphate  (cytoplasm)
   Genes: TKL2 [YBR117C] or TKL1 [YPR074C]

9. ribokinase
   ATP + D-ribose → ADP + H+ + ribose-5-phosphate  (cytoplasm)
   Genes: RBK1 [YCR036W]
   Note: KEGG ID curated (PR #220)

10. D-Gluconate:NADP+ 5-oxidoreductase
   H+ + NADPH + 5-dehydro-D-gluconate → NADP(+) + D-gluconate  (cytoplasm)

11. glucose 6-phosphate dehydrogenase
   D-glucose 6-phosphate + NADP(+) → 6-O-phosphono-D-glucono-1,5-lactone + H+ + NADPH  (cytoplasm)
   Genes: ZWF1 [YNL241C]

12. 6-phosphogluconolactonase
   6-O-phosphono-D-glucono-1,5-lactone + H2O → 6-phospho-D-gluconate + H+  (cytoplasm)
   Genes: SOL4 [YGR248W] or SOL3 [YHR163W]

13. phosphogluconate dehydrogenase
   6-phospho-D-gluconate + NADP(+) → CO2 + D-ribulose 5-phosphate + NADPH  (cytoplasm)
   Genes: GND2 [YGR256W] or GND1 [YHR183W]

14. ribulose 5-phosphate 3-epimerase
   D-ribulose 5-phosphate ⇌ D-xylulose 5-phosphate  (cytoplasm)
   Genes: RPE1 [YJL121C]

15. 6-phosphogluconate phosphatase
   6-phospho-D-gluconate + H2O → phosphate + D-gluconate  (cytoplasm)
   Note: metabolites observed in metabolomics data (PR #156) | model.S(610,3928) curated (PR #222)

Genes: SOL4, SOL3, RBK1, ZWF1, PGM2, PGM1, GND2, GND1, PRM15, PRS1, PRS2, PRS3, PRS4, PRS5, RKI1, RPE1, NQM1, TAL1, TKL2, TKL1